A KEGG organism pathway
Organism: Bifidobacterium animalis subsp. lactis DSM 10140 (Prokaryotes > Bacteria > Actinomycetota > Bifidobacterium)
Genes are placed on KEGG's reference pathway by orthology. The organism may not use every step.

Reaction sequence 1
1. UDP-glucose => UDP-glucuronate. UDP-glucose + H2O + 2 NAD+ <=> UDP-glucuronate + 2 NADH + 2 H+ (R00286, EC 1.1.1.22). Catalysed by UDPglucose 6-dehydrogenase: Balat_1388.
2. UDP-glucuronate <=> UDP-D-galacturonate (R01385, EC 5.1.3.6). Catalysed by UDP-glucuronate 4-epimerase: Balat_1399.

Further reactions
* L-Ribulose 5-phosphate <=> D-Xylulose 5-phosphate (R05850, EC 5.1.3.4). Catalysed by L-ribulose-5-phosphate 4-epimerase: Balat_0067.

This pathway is Ascorbate and aldarate metabolism - Bifidobacterium animalis subsp. lactis DSM 10140.
KEGG pathway blt00053
Class: Metabolism > Carbohydrate metabolism

Modules complete in this genome
* UDP-GlcA/GalA biosynthesis, UDP-Glc => UDP-GlcA => UDP-GalA (M00999)
